Path2Models BMID000000142425: Carbon fixation pathways in prokaryotes
Organism: Calothrix sp. PCC 6303
18 reactions and 27 genes.
The model assigns no subsystems; reactions are grouped by the KEGG pathway of their KEGG reaction, so a group may be only a fragment of its pathway. Arrows are two-way because the pipeline did not curate directions.

reaction | equation | compartment | EC | gene rule | PMID
MNXR4958_i: Succinate:CoA ligase (ADP-forming) | ADP + phosphate + succinyl-CoA(5-) <=> CoA + succinate(2-) + ATP | intracellular | 6.2.1.4, 6.2.1.5 | Cal6303_4533 or Cal6303_4534 | -
MNXR55430_i: Succinate:(acceptor) oxidoreductase | H(+) + succinate(2-) + FAD <=> H(+) + FADH2 + fumarate(2-) | intracellular | 1.3.5.1, 1.3.99.1 | Cal6303_4491 or Cal6303_4851 | -
MNXR14596_i: succinyl-CoA:malate CoA-transferase | succinyl-CoA(5-) + (S)-malate <=> (S)-malyl-CoA + succinate(2-) | intracellular | 2.8.3.- | Cal6303_4533 or Cal6303_4534 | -
MNXR30609_i: isocitrate hydro-lyase (cis-aconitate-forming) | H2O + cis-aconitate(3-) <=> isocitrate(3-) | intracellular | 4.2.1.3 | Cal6303_5027 | -
MNXR31729_i: Isocitrate:NADP+ oxidoreductase (decarboxylating) | CO(2) + 2-oxoglutarate + NADPH <=> NADP(+) + isocitrate(3-) | intracellular | 1.1.1.42 | Cal6303_4000 | -
MNXR3642_i: 5,10-methylenetetrahydrofolate:NADP+ oxidoreductase | (6R)-5,10-methylenetetrahydrofolate + NADP(+) <=> (6R)-5,10-methenyltetrahydrofolate + NADPH | intracellular | 1.5.1.5 | Cal6303_3511 | -
MNXR3641_i: 5,10-Methenyltetrahydrofolate 5-hydrolase (decyclizing) | H2O + (6R)-5,10-methenyltetrahydrofolate <=> H(+) + 10-formyltetrahydrofolate(2-) | intracellular | 3.5.4.9, 6.3.4.3 | Cal6303_3511 | -
MNXR2319_i: Formate:tetrahydrofolate ligase (ADP-forming) | ATP + formate + (6S)-5,6,7,8-tetrahydrofolate <=> 10-formyltetrahydrofolate(2-) + ADP + phosphate | intracellular | 3.5.4.9, 6.3.4.3 | Cal6303_1492 or Cal6303_1760 or Cal6303_2012 | -
MNXR443_i: citrate hydro-lyase (cis-aconitate-forming) | H2O + cis-aconitate(3-) <=> citrate | intracellular | 4.2.1.3, 4.2.1.4 | Cal6303_5027 | -
MNXR389_i: acetyl-CoA:oxaloacetate C-acetyltransferase [(pro-S)-carboxymethyl-forming, ADP-phosphorylating] | CoA + citrate + ATP <=> acetyl-CoA(4-) + oxaloacetate + ADP + phosphate | intracellular | 2.3.3.8, 4.1.3.6 | Cal6303_4633 | -
MNXR453_i: Acetate:CoA ligase (AMP-forming) | diphosphate(3-) + AMP + acetyl-CoA(4-) <=> CoA + acetate + ATP | intracellular | 6.2.1.1 | Cal6303_3347 | -
MNXR390_i: ATP:acetate phosphotransferase | acetyl phosphate(2-) + ADP <=> acetate + ATP | intracellular | 2.7.2.1, 2.7.2.15 | Cal6303_0052 | -
MNXR358_i: Acetyl-CoA:carbon-dioxide ligase (ADP-forming) | H(+) + malonyl-CoA(5-) + ADP + phosphate <=> acetyl-CoA(4-) + ATP + bicarbonate | intracellular | 6.4.1.2 | Cal6303_3123 or Cal6303_4317 or Cal6303_4371 or Cal6303_4857 | -
MNXR56605_i: pyruvate:ferredoxin 2-oxidoreductase (CoA-acetylating) | H(+) + CO(2) + reduced ferredoxin + acetyl-CoA(4-) <=> CoA + oxidized ferredoxin + pyruvate | intracellular | 1.2.7.-, 1.2.7.1 | Cal6303_0734 or Cal6303_3463 or Cal6303_4192 or Cal6303_4622 or Cal6303_3944 | -
MNXR3972_i: 2-oxoglutarate:ferredoxin oxidoreductase (decarboxylating) | 2 H(+) + CO(2) + 2 reduced ferredoxin + succinyl-CoA(5-) <=> CoA + 2 oxidized ferredoxin + 2-oxoglutarate | intracellular | 1.2.7.3 | Cal6303_4192 | -
MNXR4414_i: ATP:pyruvate,water phosphotransferase | H2O + pyruvate + ATP <=> 2 H(+) + AMP + phosphoenolpyruvate + phosphate | intracellular | 2.7.9.2 | Cal6303_0915 or Cal6303_1146 or Cal6303_0554 | -
MNXR4381_i: phosphate:oxaloacetate carboxy-lyase (adding phosphate;phosphoenolpyruvate-forming) | H(+) + oxaloacetate + phosphate <=> CO(2) + H2O + phosphoenolpyruvate | intracellular | 4.1.1.31 | Cal6303_1248 | -
MNXR3644_i: 5-methyltetrahydrofolate:NAD+ oxidoreductase | H(+) + NADH(2-) + (6R)-5,10-methylenetetrahydrofolate <=> 5-methyltetrahydrofolate(2-) + NAD(+) | intracellular | 1.5.1.20 | Cal6303_1016 | -